Pathway: Peptidoglycan biosynthesis - Streptococcus agalactiae A909 (serotype Ia)
KEGG pathway sak00550
Organism: Streptococcus agalactiae A909 (serotype Ia) (Prokaryotes > Bacteria > Bacilli > Streptococcus)
The steps and any description are KEGG's general ones. This genome's genes are matched to them by orthology.
Class: Metabolism > Glycan biosynthesis and metabolism

Peptidoglycan is a macromolecule made of long aminosugar strands cross-linked by short peptides. It forms the cell wall in bacteria surrounding the cytoplasmic membrane. The glycan strands are typically comprised of repeating N-acetylglucosamine (GlcNAc) and N-acetylmuramic acid (MurNAc) disaccharides. Each MurNAc is linked to a peptide of three to five amino acid residues. Disaccharide subunits are first assembled on the cytoplasmic side of the bacterial membrane on a polyisoprenoid anchor (lipid I and II). Polymerization of disaccharide subunits by transglycosylases and cross-linking of glycan strands by transpeptidases occur on the other side of the membrane. Bacterial cell wall biosynthesis inhibitors form a major class of antibiotics.

## Reactions
* UDP-N-acetyl-alpha-D-glucosamine => UDP-N-acetyl-3-(1-carboxyvinyl)-D-glucosamine. Phosphoenolpyruvate + UDP-N-acetyl-alpha-D-glucosamine <=> UDP-N-acetyl-3-(1-carboxyvinyl)-D-glucosamine + Orthophosphate (R00660, EC 2.5.1.7). Catalysed by UDP-N-acetylglucosamine 1-carboxyvinyltransferase: murA (SAK_0966), murA (SAK_0989).
* UDP-N-acetyl-3-(1-carboxyvinyl)-D-glucosamine => UDP-N-acetylmuramate. UDP-N-acetylmuramate + NAD+ <=> UDP-N-acetyl-3-(1-carboxyvinyl)-D-glucosamine + NADH + H+ (R03191, EC 1.3.1.98). Catalysed by UDP-N-acetylmuramate dehydrogenase: murB (SAK_1197).
* UDP-N-acetylmuramate => UDP-N-acetylmuramoyl-L-alanine. ATP + UDP-N-acetylmuramate + L-Alanine <=> ADP + Orthophosphate + UDP-N-acetylmuramoyl-L-alanine (R03193, EC 6.3.2.8). Catalysed by UDP-N-acetylmuramate--alanine ligase: murC (SAK_1630).
* UDP-N-acetylmuramoyl-L-alanine => UDP-N-acetylmuramoyl-L-alanyl-D-glutamate. ATP + UDP-N-acetylmuramoyl-L-alanine + D-Glutamate <=> ADP + Orthophosphate + UDP-N-acetylmuramoyl-L-alanyl-D-glutamate (R02783, EC 6.3.2.9). Catalysed by UDP-N-acetylmuramoylalanine--D-glutamate ligase: murD (SAK_0577).
* UDP-N-acetylmuramoyl-L-alanyl-D-glutamate => UDP-N-acetylmuramoyl-L-alanyl-gamma-D-glutamyl-L-lysine. ATP + UDP-N-acetylmuramoyl-L-alanyl-D-glutamate + L-Lysine <=> ADP + Orthophosphate + UDP-N-acetylmuramoyl-L-alanyl-gamma-D-glutamyl-L-lysine (R02786, EC 6.3.2.7). Catalysed by UDP-N-acetylmuramoyl-L-alanyl-D-glutamate-L-lysine ligase: murE (SAK_1424).
* UDP-N-acetylmuramoyl-L-alanyl-gamma-D-glutamyl-L-lysine + D-Alanyl-D-alanine => UDPMurNAc(oyl-L-Ala-D-gamma-Glu-L-Lys-D-Ala-D-Ala). ATP + UDP-N-acetylmuramoyl-L-alanyl-gamma-D-glutamyl-L-lysine + D-Alanyl-D-alanine <=> ADP + Orthophosphate + UDPMurNAc(oyl-L-Ala-D-gamma-Glu-L-Lys-D-Ala-D-Ala) (R04573, EC 6.3.2.10). Catalysed by UDP-N-acetylmuramoyl-tripeptide--D-alanyl-D-alanine ligase: murF (SAK_0893).
* UDPMurNAc(oyl-L-Ala-D-gamma-Glu-L-Lys-D-Ala-D-Ala) + di-trans,poly-cis-Undecaprenyl phosphate => MurAc(oyl-L-Ala-D-gamma-Glu-L-Lys-D-Ala-D-Ala)-diphospho-undecaprenol. UDPMurNAc(oyl-L-Ala-D-gamma-Glu-L-Lys-D-Ala-D-Ala) + di-trans,poly-cis-Undecaprenyl phosphate <=> UMP + MurAc(oyl-L-Ala-D-gamma-Glu-L-Lys-D-Ala-D-Ala)-diphospho-undecaprenol (R05629, EC 2.7.8.13). Catalysed by phospho-N-acetylmuramoyl-pentapeptide-transferase: mraY (SAK_0360).
* MurAc(oyl-L-Ala-D-gamma-Glu-L-Lys-D-Ala-D-Ala)-diphospho-undecaprenol => Undecaprenyl-diphospho-N-acetylmuramoyl-(N-acetylglucosamine)-L-alanyl-gamma-D-glutamyl-L-lysyl-D-alanyl-D-alanine. MurAc(oyl-L-Ala-D-gamma-Glu-L-Lys-D-Ala-D-Ala)-diphospho-undecaprenol + UDP-N-acetyl-alpha-D-glucosamine <=> Undecaprenyl-diphospho-N-acetylmuramoyl-(N-acetylglucosamine)-L-alanyl-gamma-D-glutamyl-L-lysyl-D-alanyl-D-alanine + UDP (R05662, EC 2.4.1.227). Catalysed by UDP-N-acetylglucosamine--N-acetylmuramyl-(pentapeptide) pyrophosphoryl-undecaprenol N-acetylglucosamine transferase: murG (SAK_0578).
* Undecaprenyl-diphospho-N-acetylmuramoyl-(N-acetylglucosamine)-L-alanyl-gamma-D-glutamyl-L-lysyl-D-alanyl-D-alanine => Undecaprenyl-diphospho-N-acetylmuramoyl-(N-acetylglucosamine)-L-alanyl-D-isoglutaminyl-L-lysyl-D-alanyl-D-alanine. ATP + Undecaprenyl-diphospho-N-acetylmuramoyl-(N-acetylglucosamine)-L-alanyl-gamma-D-glutamyl-L-lysyl-D-alanyl-D-alanine + Ammonia <=> ADP + Orthophosphate + Undecaprenyl-diphospho-N-acetylmuramoyl-(N-acetylglucosamine)-L-alanyl-D-isoglutaminyl-L-lysyl-D-alanyl-D-alanine (R05030, EC 6.3.5.13). Catalysed by lipid II isoglutaminyl synthase (glutamine-hydrolysing): SAK_1006; lipid II isoglutaminyl synthase (glutamine-hydrolysing): SAK_1007.
* Undecaprenyl-diphospho-N-acetylmuramoyl-(N-acetylglucosamine)-L-alanyl-gamma-D-glutamyl-L-lysyl-D-alanyl-D-alanine => Undecaprenyl-diphospho-N-acetylmuramoyl-(N-acetylglucosamine)-L-alanyl-gamma-D-glutamyl-L-lysyl-(L-alanyl)-D-alanyl-D-alanine. L-Alanyl-tRNA + Undecaprenyl-diphospho-N-acetylmuramoyl-(N-acetylglucosamine)-L-alanyl-gamma-D-glutamyl-L-lysyl-D-alanyl-D-alanine <=> tRNA(Ala) + Undecaprenyl-diphospho-N-acetylmuramoyl-(N-acetylglucosamine)-L-alanyl-gamma-D-glutamyl-L-lysyl-(L-alanyl)-D-alanyl-D-alanine (R08779, EC 2.3.2.10). Catalysed by serine/alanine adding enzyme: SAK_0659, SAK_0660.
* Undecaprenyl-diphospho-N-acetylmuramoyl-(N-acetylglucosamine)-L-alanyl-gamma-D-glutamyl-L-lysyl-(L-alanyl)-D-alanyl-D-alanine => Undecaprenyl-diphospho-N-acetylmuramoyl-(N-acetylglucosamine)-L-alanyl-gamma-D-glutamyl-L-lysyl-(L-alanyl-L-alanyl)-D-alanyl-D-alanine. L-Alanyl-tRNA + Undecaprenyl-diphospho-N-acetylmuramoyl-(N-acetylglucosamine)-L-alanyl-gamma-D-glutamyl-L-lysyl-(L-alanyl)-D-alanyl-D-alanine <=> tRNA(Ala) + Undecaprenyl-diphospho-N-acetylmuramoyl-(N-acetylglucosamine)-L-alanyl-gamma-D-glutamyl-L-lysyl-(L-alanyl-L-alanyl)-D-alanyl-D-alanine (R08780, EC 2.3.2.-). Catalysed by alanine adding enzyme: fibB (SAK_0658), SAK_1380.
* UDP-N-acetylmuramoyl-L-alanyl-gamma-D-glutamyl-meso-2,6-diaminopimelate + D-Alanyl-D-alanine => UDP-N-acetylmuramoyl-L-alanyl-D-glutamyl-6-carboxy-L-lysyl-D-alanyl-D-alanine. ATP + UDP-N-acetylmuramoyl-L-alanyl-gamma-D-glutamyl-meso-2,6-diaminopimelate + D-Alanyl-D-alanine <=> ADP + Orthophosphate + UDP-N-acetylmuramoyl-L-alanyl-D-glutamyl-6-carboxy-L-lysyl-D-alanyl-D-alanine (R04617, EC 6.3.2.10). Catalysed by UDP-N-acetylmuramoyl-tripeptide--D-alanyl-D-alanine ligase: murF.
* UDP-N-acetylmuramoyl-L-alanyl-D-glutamyl-6-carboxy-L-lysyl-D-alanyl-D-alanine + di-trans,poly-cis-Undecaprenyl phosphate => Undecaprenyl-diphospho-N-acetylmuramoyl-L-alanyl-D-glutamyl-meso-2,6-diaminopimeloyl-D-alanyl-D-alanine. UDP-N-acetylmuramoyl-L-alanyl-D-glutamyl-6-carboxy-L-lysyl-D-alanyl-D-alanine + di-trans,poly-cis-Undecaprenyl phosphate <=> UMP + Undecaprenyl-diphospho-N-acetylmuramoyl-L-alanyl-D-glutamyl-meso-2,6-diaminopimeloyl-D-alanyl-D-alanine (R05630, EC 2.7.8.13). Catalysed by phospho-N-acetylmuramoyl-pentapeptide-transferase: mraY.
* Undecaprenyl-diphospho-N-acetylmuramoyl-L-alanyl-D-glutamyl-meso-2,6-diaminopimeloyl-D-alanyl-D-alanine => Undecaprenyl-diphospho-N-acetylmuramoyl-(N-acetylglucosamine)-L-alanyl-D-glutamyl-meso-2,6-diaminopimeloyl-D-alanyl-D-alanine. Undecaprenyl-diphospho-N-acetylmuramoyl-L-alanyl-D-glutamyl-meso-2,6-diaminopimeloyl-D-alanyl-D-alanine + UDP-N-acetyl-alpha-D-glucosamine <=> Undecaprenyl-diphospho-N-acetylmuramoyl-(N-acetylglucosamine)-L-alanyl-D-glutamyl-meso-2,6-diaminopimeloyl-D-alanyl-D-alanine + UDP (R05032, EC 2.4.1.227). Catalysed by UDP-N-acetylglucosamine--N-acetylmuramyl-(pentapeptide) pyrophosphoryl-undecaprenol N-acetylglucosamine transferase: murG.
* UDP-N-acetyl-3-(1-carboxyvinyl)-D-glucosamine => UDP-N-acetylmuramate. UDP-N-acetylmuramate + NADP+ <=> UDP-N-acetyl-3-(1-carboxyvinyl)-D-glucosamine + NADPH + H+ (R03192, EC 1.3.1.98). Catalysed by UDP-N-acetylmuramate dehydrogenase: murB.
* D-Alanine <=> D-Alanyl-D-alanine. ATP + 2 D-Alanine <=> ADP + Orthophosphate + D-Alanyl-D-alanine (R01150, EC 6.3.2.4). Catalysed by D-alanine-D-alanine ligase: ddl (SAK_0892).
* di-trans,poly-cis-Undecaprenol => di-trans,poly-cis-Undecaprenyl phosphate. ATP + di-trans,poly-cis-Undecaprenol <=> ADP + di-trans,poly-cis-Undecaprenyl phosphate (R05626, EC 2.7.1.66). Catalysed by undecaprenol kinase: dgkA (SAK_1526).
* trans,trans-Farnesyl diphosphate => di-trans,poly-cis-Undecaprenyl diphosphate. trans,trans-Farnesyl diphosphate + 8 Isopentenyl diphosphate <=> di-trans,poly-cis-Undecaprenyl diphosphate + 8 Diphosphate (R06447, EC 2.5.1.31). Catalysed by undecaprenyl diphosphate synthase: uppS (SAK_1874).
* di-trans,poly-cis-Undecaprenyl diphosphate => di-trans,poly-cis-Undecaprenyl phosphate. di-trans,poly-cis-Undecaprenyl diphosphate + H2O <=> di-trans,poly-cis-Undecaprenyl phosphate + Orthophosphate (R05627, EC 3.6.1.27). Catalysed by undecaprenyl-diphosphatase: SAK_0196.

## Other genes on the map
* SAK_0370: pencillin-binding protein, 1A family [K05366; EC 2.4.99.28, 3.4.16.4]
* pbp2A (SAK_2005): penicillin-binding protein 2A [K12555; EC 2.4.99.28, 3.4.16.4]
* SAK_0886: cell division protein, FtsW/RodA/SpoVE family [K03588; EC 2.4.99.28]
* SAK_0706: cell division protein, FtsW/RodA/SpoVE family [K05837; EC 2.4.99.28]
* SAK_0205: D-alanyl-D-alanine carboxypeptidase [K07258; EC 3.4.16.4]
* SAK_0143: D-alanyl-D-alanine carboxypeptidase [K07260; EC 3.4.17.14]
* SAK_1381: bsp protein [K07260; EC 3.4.17.14]
* SAK_0222: penicillin-binding protein 1B [K03693]
* SAK_0890: penicillin-binding protein 2b [K00687]
* pbpX (SAK_0359): penicillin-binding protein 2X [K12556]
